525309.3 (emmamglass/ProbioticsAndWomensHealth): Streptomycin biosynthesis
Organism: Limosilactobacillus antri DSM 16041
7 reactions and 14 genes.
The model file names no subsystems; reactions are grouped by the subsystem or pathway that their identifiers have in BiGG, VMH, KEGG or MetaCyc, so a group may be only a fragment of its pathway.
Identifiers like pbj:VN24_22950 are KEGG genes, often of other species, which seem to stand in for this genome's matching genes.

reaction | equation | compartment | EC | gene rule | PMID
rxn34232_c: Hexokinase | D-Glucose + ATP ⇌ ADP + H+ + D-glucose-6-phosphate | cytosol | 2.7.1.1, 2.7.1.2 | pbj:VN24_22950 or sje:AAV35_002755 or eha:Ethha_0742 or upi:EJG51_007175 or aqt:FN924_15425 or lrt:LRI_0764 | -
rxn28001_c: Myo-Inositol-1(Or 4)-Monophosphatase | Inositol 3-phosphate + H2O → Phosphate + L-Inositol | cytosol | 3.1.3.25 | lrr:N134_03495 | -
rxn00879_c: myo-Inositol:NAD+ 2-oxidoreductase | L-Inositol + NAD ⇌ 2-Inosose + NADH + H+ | cytosol | 1.1.1.18 | lros:LROSL1_0250 or lgn:ABM34_10245 or lros:LROSL1_0254 | -
rxn33715_c: Dttp:Alpha-D-Glucose-1-Phosphate Thymidylyltransferase | Glucose-1-phosphate + TTP ⇌ dTDPglucose + PPi | cytosol | 2.7.7.24 | lor:AYI71_01830 | -
rxn33182_c: Dtdp-Glucose 4,6-Dehydratase | dTDPglucose → H2O + dTDP-4-oxo-6-deoxy-D-glucose | cytosol | 4.2.1.46 | lor:AYI71_01840 | -
rxn02000_c: dTDP-4-dehydro-6-deoxy-D-glucose 3,5-epimerase | dTDP-4-oxo-6-deoxy-D-glucose ⇌ dTDP-4-oxo-L-rhamnose | cytosol | 5.1.3.13 | lor:AYI71_01835 | -
rxn32259_c: Dtdp-4-Dehydrorhamnose Reductase | dTDP-4-oxo-L-rhamnose + NADPH + H+ ⇌ dTDP-rhamnose + NADP | cytosol | 1.1.1.133 | lor:AYI71_01845 | -